One subsystem of AGORA2 Paenibacillus sp HGH0039, a genome-scale metabolic model of Paenibacillus sp HGH0039, version 2.01: 10 reactions and 14 genes.
Reactions are grouped by the subsystem they have in other AGORA2 strains.

reaction | equation | compartment | EC | gene rule | PMID
4-amino-5-hydroxymethyl-2-methylpyrimidine synthetase | 5-amino-1-(5-phospho-D-ribosyl)imidazole + H2O → 4-Amino-5-hydroxymethyl-2-methylpyrimidine + glycolaldehyde + 0.5 O2 + phosphate | cytoplasm | - | HMPREF1207_RS10250 | -
hydroxymethylpyrimidine kinase (ATP) | 4-Amino-5-hydroxymethyl-2-methylpyrimidine + ATP → 4-Amino-2-methyl-5-phosphomethylpyrimidine + ADP + H+ | cytoplasm | 2.7.1.49 | HMPREF1207_RS10260 | -
phosphomethylpyrimidine kinase | 4-Amino-2-methyl-5-phosphomethylpyrimidine + ATP → 2-Methyl-4-amino-5-hydroxymethylpyrimidine diphosphate + ADP | cytoplasm | 2.7.4.7 | HMPREF1207_RS10260 | -
thiamine-phosphate diphosphorylase | 2-Methyl-4-amino-5-hydroxymethylpyrimidine diphosphate + 4-Methyl-5-(2-phosphoethyl)-thiazole + H+ → Diphosphate + Thiamin monophosphate | cytoplasm | 2.5.1.3 | HMPREF1207_RS10280 or HMPREF1207_RS10255 | -
thiamine-phosphate kinase | ATP + Thiamin monophosphate → ADP + Thiamine diphosphate | cytoplasm | 2.7.4.16 | HMPREF1207_RS15850 | -
4-amino-2-methyl-5-phosphomethylpyrimidine synthetase | 5-amino-1-(5-phospho-D-ribosyl)imidazole + H2O + NAD+ → 4-Amino-2-methyl-5-phosphomethylpyrimidine + 2 Formate + 3 H+ + NADH | cytoplasm | - | - | -
Glycine oxidase | Glycine + O2 → Hydrogen peroxide + Iminoglycine | cytoplasm | 1.4.3.19 | HMPREF1207_RS10275 | -
Glycine oxidase | Glycine + H2O + O2 → glyoxylate + Hydrogen peroxide + Ammonium | cytoplasm | 1.4.3.19, 1.4.3.3 | HMPREF1207_RS10275 | -
thiazole phosphate synthesis | ATP + L-cysteine + 1-deoxy-D-xylulose 5-phosphate + L-tyrosine → 4-Hydroxy-benzyl alcohol + 4-Methyl-5-(2-phosphoethyl)-thiazole + L-alanine + AMP + CO2 + H2O + H+ + Diphosphate | cytoplasm | - | HMPREF1207_RS10265 and (HMPREF1207_RS13395 or HMPREF1207_RS15960 or HMPREF1207_RS06010 or HMPREF1207_RS04910) and unknown genes and HMPREF1207_RS10270 and HMPREF1207_RS22240 | -
Thiamin Pyrophosphokinase (Ec 2.7.6.2) | ATP + Thiamin → AMP + H+ + Thiamine diphosphate | cytoplasm | 2.7.6.2 | HMPREF1207_RS15610 | -

Subsystem: Thiamine metabolism